One subsystem of rk_C_griseus (natJimenez/eukaryo_methods), a genome-scale metabolic model of an organism or community that the file does not name: 29 reactions and 43 genes.
The model file names no subsystems; reactions are grouped by the subsystem or pathway that their identifiers have in BiGG, VMH, KEGG or MetaCyc, so a group may be only a fragment of its pathway.

- CTP + Dolichol ⇌ Dolichyl phosphate + CDP in the system. CTP:dolichol O-phosphotransferase (EC 2.7.1.108), encoded by EGW14161.1. Rhea 13136; KEGG R01018. Included by getKEGGModelForOrganism (using HMMs)
- H2O + Dolichyl diphosphate ⇌ Orthophosphate + Dolichyl phosphate in the system. Dolichyl-diphosphate phosphohydrolase (EC 3.6.1.43), encoded by EGW13792.1. Rhea 14388; KEGG R01004. Included by getKEGGModelForOrganism (using HMMs)
- UDP-glucose + Dolichyl phosphate ⇌ UDP + Dolichyl beta-D-glucosyl phosphate in the system. UDPglucose:dolichyl-phosphate beta-D-glucosyltransferase (EC 2.4.1.117), encoded by EGW02363.1. Rhea 15404; KEGG R01005. Included by getKEGGModelForOrganism (using HMMs)
- GDP-mannose + Dolichyl phosphate ⇌ GDP + Dolichyl phosphate D-mannose in the system. GDPmannose:dolichyl-phosphate O-beta-D-mannosyltransferase (EC 2.4.1.83), encoded by EGW05526.1 or EGV98090.1. Rhea 21187; KEGG R01009. Included by getKEGGModelForOrganism (using HMMs)
- UDP-N-acetyl-alpha-D-glucosamine + Dolichyl phosphate ⇌ UMP + N-Acetyl-D-glucosaminyldiphosphodolichol (G00001) in the system. UDP-N-acetyl-D-glucosamine:dolichyl-phosphate N-acetyl-D-glucosamine phosphotransferase (EC 2.7.8.15), encoded by EGV99104.1. KEGG R05969. Included by getKEGGModelForOrganism (using HMMs)
- N,N'-Chitobiosyldiphosphodolichol + GDP-D-mannose ⇌ G00003 + GDP (G10620) in the system. MNXR148775 (EC 2.4.1.142), encoded by EGW10569.1. KEGG R05972. Included by getKEGGModelForOrganism (using HMMs)
- G00003 + GDP-D-mannose ⇌ G00004 + GDP (G10620) in the system. MNXR149101 (EC 2.4.1.132), encoded by EGW07943.1. Rhea 29518; KEGG R05973. Included by getKEGGModelForOrganism (using HMMs)
- G00004 + GDP-D-mannose ⇌ G00005 + GDP (G10620) in the system. GDP-D-mannose:D-Man-alpha-(1->3)-D-Man-beta-(1->4)-D-GlcNAc-beta-(1->4)-D-GlcNAc-diphosphodolichol alpha-6-mannosyltransferase (EC 2.4.1.257), encoded by EGW07943.1. Rhea 29522; KEGG R06238. Included by getKEGGModelForOrganism (using HMMs)
- G00005 + GDP-D-mannose ⇌ G10526 + GDP (G10620) in the system. GDP-mannose:glycolipid 1,2-alpha-D-mannosyltransferase (EC 2.4.1.131), encoded by EGV95007.1. Rhea 29526; KEGG R06127. Included by getKEGGModelForOrganism (using HMMs)
- G10526 + GDP-D-mannose ⇌ G00006 + GDP (G10620) in the system. GDP-mannose:glycolipid 1,2-alpha-D-mannosyltransferase (EC 2.4.1.131), encoded by EGV95007.1. KEGG R06128. Included by getKEGGModelForOrganism (using HMMs)
- G00006 + Dolichyl phosphate D-mannose (G10617) ⇌ G10595 + Dolichyl phosphate (G10622) in the system. MNXR110092 (EC 2.4.1.258), encoded by EGV97792.1. Rhea 29530; KEGG R06258. Included by getKEGGModelForOrganism (using HMMs)
- G10595 + Dolichyl phosphate D-mannose (G10617) ⇌ G10596 + Dolichyl phosphate (G10622) in the system. MNXR110093 (EC 2.4.1.259), encoded by EGW03810.1. Rhea 29534; KEGG R06259. Included by getKEGGModelForOrganism (using HMMs)
- G10596 + Dolichyl phosphate D-mannose (G10617) ⇌ G10597 + Dolichyl phosphate (G10622) in the system. MNXR110094 (EC 2.4.1.260), encoded by EGW09352.1. Rhea 29538; KEGG R06260. Included by getKEGGModelForOrganism (using HMMs)
- G10597 + Dolichyl phosphate D-mannose (G10617) ⇌ G00007 + Dolichyl phosphate (G10622) in the system. MNXR110095 (EC 2.4.1.261), encoded by EGW03810.1. Rhea 29542; KEGG R06261. Included by getKEGGModelForOrganism (using HMMs)
- G10598 + Dolichyl D-glucosyl phosphate ⇌ G10599 + Dolichyl phosphate (G10622) in the system. dolichyl beta-D-glucosyl phosphate:D-Glc-alpha-(1->3)-D-Man-alpha-(1->2)-D-Man-alpha-(1->2)-D-Man-alpha-(1->3)-[D-Man-alpha-(1->2)-D-Man-alpha-(1->3)-[D-Man-alpha-(1->2)-D-Man-alpha-(1->6)]-D-Man-alpha-(1->6)]-D-Man-beta-(1->4)-D-GlcNAc-beta-(1->4)-D-GlcNAc-diphosphodolichol alpha-1,3-glucosyltransferase (EC 2.4.1.265), encoded by EGW00447.1. Rhea 31310; KEGG R06263. Included by getKEGGModelForOrganism (using HMMs)
- Protein asparagine + G00008 ⇌ Dolichyl diphosphate + G00009 in the system. MNXR109968 (EC 2.4.99.18), encoded by EGW01808.1 or EGV94463.1 or EGW09470.1 or EGV97976.1 or EGV97974.1 or EGV98698.1 or EGW09901.1 or EGW03788.1 or EGV94975.1. Rhea 50351; KEGG R05976. Included by getKEGGModelForOrganism (using HMMs)
- H2O + G00009 ⇌ beta-D-Glucose + G00171 in the system. MNXR109970 (EC 3.2.1.106), encoded by EGW11798.1. KEGG R05979. Included by getKEGGModelForOrganism (using HMMs)
- H2O + G00171 ⇌ D-Glucose + G00010 in the system. Glc2Man9GlcNAc2-[protein] 3-alpha-glucohydrolase (configuration-inverting) (EC 3.2.1.207), encoded by EGW08982.1 or EGV92756.1 or EGV97237.1. Rhea 55999; KEGG R05980. Included by getKEGGModelForOrganism (using HMMs)
- H2O + G00010 ⇌ D-Glucose + G00011 in the system. GlcMan9GlcNAc2-[protein] 3-alpha-glucohydrolase (configuration-inverting) (EC 3.2.1.207), encoded by EGW08982.1 or EGV92756.1 or EGV97237.1. Rhea 56003; KEGG R05981. Included by getKEGGModelForOrganism (using HMMs)
- G00012 + UDP-N-acetyl-D-glucosamine ⇌ G00013 + UDP (G10619) in the system. MNXR109974 (EC 2.4.1.101), encoded by EGV96592.1. Rhea 11459; KEGG R05983. Included by getKEGGModelForOrganism (using HMMs)
- G00014 + UDP-N-acetyl-D-glucosamine ⇌ G00015 + UDP (G10619) in the system. MNXR109976 (EC 2.4.1.143), encoded by EGW09264.1. Rhea 12944; KEGG R05985. Included by getKEGGModelForOrganism (using HMMs)
- G00015 + UDP-N-acetyl-D-glucosamine ⇌ G00019 + UDP (G10619) in the system. MNXR109977 (EC 2.4.1.144), encoded by EGW11327.1. Rhea 15512 56067; KEGG R05986. Included by getKEGGModelForOrganism (using HMMs)
- G00015 + UDP-N-acetyl-D-glucosamine ⇌ G00020 + UDP (G10619) in the system. MNXR109978 (EC 2.4.1.145), encoded by EGW02889.1 or EGW06438.1. Rhea 16060; KEGG R05987. Included by getKEGGModelForOrganism (using HMMs)
- G00016 + 2 UDP-D-galactose ⇌ G00017 + 2 UDP (G10619) in the system. UDP-galactose:N-acetyl-beta-D-glucosaminylglycopeptide beta-1,4-galactosyltransferase (EC 2.4.1.38), encoded by EGW02404.1 or EGW08108.1 or EGW08561.1. KEGG R05989. Included by getKEGGModelForOrganism (using HMMs)
- G00020 + UDP-N-acetyl-D-glucosamine ⇌ G00021 + UDP (G10619) in the system. MNXR109982 (EC 2.4.1.155), encoded by EGW02387.1 or EGV97905.1. Rhea 16924 56091; KEGG R05991. Included by getKEGGModelForOrganism (using HMMs)
- G00021 + UDP-N-acetyl-D-glucosamine ⇌ G00022 + UDP (G10619) in the system. MNXR109983 (EC 2.4.1.201), encoded by EGV93572.1 or EGW02160.1 or EGW02153.1. Rhea 19948; KEGG R05992. Included by getKEGGModelForOrganism (using HMMs)
- G00017 + 2 CMP-N-acetylneuraminate (G10616) ⇌ DS 3 + 2 CMP (G10621) in the system. CMP-N-acetylneuraminate:beta-D-galactosyl 1,4-N-acetyl-beta-D-glucosamine alpha 2,6-N-acetylneuraminyltransferase (EC 2.4.3.1), encoded by EGW01981.1. KEGG R05990. Included by getKEGGModelForOrganism (using HMMs)
- G00015 + GDP-L-fucose (G10615) ⇌ G00016 + GDP (G10620) in the system. MNXR109979 (EC 2.4.1.68), encoded by EGW02214.1. Rhea 12988; KEGG R05988. Included by getKEGGModelForOrganism (using HMMs)
- 2 H2O + G00013 ⇌ 2 alpha-D-Mannose + G00014 in the system. MNXR109975 (EC 3.2.1.114), encoded by EGW12798.1 or EGW04032.1. Rhea 56055; KEGG R05984. Included by getKEGGModelForOrganism (using HMMs)

Subsystem: N-Glycan biosynthesis